Cardiolipin Biosynthesis CL(18:0/22:6(4Z,7Z,10Z,13Z,16Z,19Z)/18:2(9Z,12Z)/18:1(9Z)) (SMP0651570)

Organism: Rattus norvegicus
Category: Metabolite Pathway / Metabolic
Propagated by homology from SMP02136

Summary
Cardiolipin (CL) is an important component of the inner mitochondrial membrane where it constitutes about 20% of the total lipid composition. It is essential for the optimal function of numerous enzymes that are involved in mitochondrial energy metabolism (Wikipedia). Cardiolipin biosynthesis occurs mainly in the mitochondria, but there also exists an alternative synthesis route for CDP-diacylglycerol that takes place in the endoplasmic reticulum. This second route may supplement this pathway. All membrane-localized enzymes are coloured dark green in the image. First, dihydroxyacetone phosphate (or glycerone phosphate) from glycolysis is used by the cytosolic enzyme glycerol-3-phosphate dehydrogenase [NAD(+)] to synthesize sn-glycerol 3-phosphate. Second, the mitochondrial outer membrane enzyme glycerol-3-phosphate acyltransferase esterifies an acyl-group to the sn-1 position of sn-glycerol 3-phosphate to form 1-acyl-sn-glycerol 3-phosphate (lysophosphatidic acid or LPA). Third, the enzyme 1-acyl-sn-glycerol-3-phosphate acyltransferase converts LPA into phosphatidic acid (PA or 1,2-diacyl-sn-glycerol 3-phosphate) by esterifying an acyl-group to the sn-2 position of the glycerol backbone. PA is then transferred to the inner mitochondrial membrane to continue cardiolipin synthesis. Fourth, magnesium-dependent phosphatidate cytidylyltransferase catalyzes the conversion of PA into CDP-diacylglycerol. Fifth, CDP-diacylglycerol--glycerol-3-phosphate 3-phosphatidyltransferase synthesizes phosphatidylglycerophosphate (PGP). Sixth, phosphatidylglycerophosphatase and protein-tyrosine phosphatase dephosphorylates PGP to form phosphatidylglycerol (PG). Last, cardiolipin synthase catalyzes the synthesis of cardiolipin by transferring a phosphatidyl group from a second CDP-diacylglycerol to PG. It requires a divalent metal cation cofactor.

References
PMID 15057822, PMID 22673903, PMID 15489334, PMID 15632090